Pathway: Viral life cycle - HIV-1 - Sphingopyxis sp. PAMC25046
KEGG pathway sphx03250
Organism: Sphingopyxis sp. PAMC25046 (Prokaryotes > Bacteria > Alphaproteobacteria > Sphingopyxis)
Genes are placed on KEGG's reference pathway by orthology. The organism may not use every step.
Only part of this genome's gene assignments is listed here.
Class: Genetic Information Processing > Information processing in viruses

Genes:
* E5675_18560: peptidylprolyl isomerase [K03767; EC 5.2.1.8]
